AGORA2 Klebsiella quasipneumoniae 700603: Pyruvate metabolism
Organism: Klebsiella quasipneumoniae 700603
36 reactions and 80 genes.
Reactions are grouped by the subsystem they have in other AGORA2 strains.

reaction | equation | compartment | EC | gene rule | PMID
2HAGH: S-(2-Hydroxyacyl)glutathione hydrolase | H2O + S-(2-Hydroxyacyl)glutathione <-> 2-Hydroxy carboxylate + Reduced glutathione | cytoplasm | - | WP_004205174.1 | -
LGTHL: Lactoylglutathione Lyase | Reduced glutathione + methylglyoxal -> (R)-S-lactoylglutathionate(1-) | cytoplasm | 4.4.1.5 | KP700603_RS18430 or WP_004202879.1 | -
GLYOX: Hydroxyacylglutathione Hydrolase | H2O + (R)-S-lactoylglutathionate(1-) -> Reduced glutathione + H+ + D-lactate | cytoplasm | 3.1.2.6 | KP700603_RS11505 or WP_004204618.1 or WP_004205174.1 | -
D_LACD: D-Lactate dehydrogenase irreversible | 2 Ferricytochrome c + D-lactate -> 2 Ferrocytochrome C + 2 H+ + Pyruvate | cytoplasm | 1.1.2.4, 1.1.2.5 | KP700603_RS24480 or WP_004201602.1 or KP700603_RS14210 | -
ACHBS: 2-aceto-2-hydroxybutanoate synthase | 2-Oxobutanoate + H+ + Pyruvate -> (S)-2-Aceto-2-hydroxybutanoate + CO2 | cytoplasm | 2.2.1.6 | WP_004202990.1 | -
ACTLDCCL: acetylenedicarboxylate carboxy-lyase (pyruvate-forming) | Acetylenedicarboxylate + H2O + H+ <-> CO2 + Pyruvate | cytoplasm | - | WP_004205464.1 | -
HOHPL: 4-hydroxy-2-oxohexanoate pyruvate-lyase (propanal-forming) | Propanal + Pyruvate <-> 4-Hydroxy-2-oxohexanoate | cytoplasm | - | KP700603_RS17770 or WP_004203052.1 | -
LDH_D: D-Lactate Dehydrogenase | D-lactate + NAD+ <-> H+ + NADH + Pyruvate | cytoplasm | 1.1.1.28 | KP700603_RS14210 or WP_004201602.1 or KP700603_RS24480 or KP700603_RS24480 or KP700603_RS14210 or WP_004201602.1 | -
PFL: pyruvate formate lyase | CoA + Pyruvate -> Acetyl-CoA + Formate | cytoplasm | 2.3.1.54 | KP700603_RS17045 or KP700603_RS19535 or KP700603_RS13765 or KP700603_RS23595 or KP700603_RS25060 or KP700603_RS25435 or KP700603_RS19530 or KP700603_RS13770 or KP700603_RS25440 or KP700603_RS25065 | -
ACALD: acetaldehyde dehydrogenase (acetylating) | Acetaldehyde + CoA + NAD+ <-> Acetyl-CoA + H+ + NADH | cytoplasm | 1.2.1.10 | WP_004204135.1 or KP700603_RS13750 or KP700603_RS17360 or KP700603_RS23050 or WP_004203053.1 | -
ACCOACL: Acetyl-CoA:carbon-dioxide ligase (ADP-forming) | Acetyl-CoA + Carboxybiotin-carboxyl-carrier protein -> Holocarboxylase (biotin covalent bound to Lys residue of apoC) + Malonyl-CoA | cytoplasm | 6.4.1.2 | KP700603_RS12185 and KP700603_RS23770 | -
POR4: Pyruvate-flavodoxin oxidoreductase (EC 1.2.7.-) | Acetyl-CoA + CO2 + Reduced ferredoxin <-> CoA + Oxidized ferredoxin + H+ + Pyruvate | cytoplasm | 1.2.7.1 | KP700603_RS16040 or KP700603_RS14225 | -
POX: pyruvate oxidase | H2O + Pyruvate + Ubiquinone-8 -> Acetate + CO2 + Ubiquinol-8 | cytoplasm | 1.2.2.2 | KP700603_RS25570 | -
ACKr: acetate kinase | Acetate + ATP <-> Acetyl phosphate + ADP | cytoplasm | 2.7.2.1 | KP700603_RS23865 or KP700603_RS17040 or WP_004205466.1 or KP700603_RS17040 | -
ACYP_2: acylphosphatase (2) | Acetyl phosphate + H2O -> Acetate + H+ + phosphate | cytoplasm | 3.6.1.7 | KP700603_RS25140 | -
PTAr: phosphotransacetylase | Acetyl-CoA + phosphate <-> Acetyl phosphate + CoA | cytoplasm | 2.3.1.8 | WP_004201970.1 or WP_004201759.1 or KP700603_RS23860 | -
PYRDC: pyruvate decarboxylase | H+ + Pyruvate -> Acetaldehyde + CO2 | cytoplasm | 4.1.1.1 | KP700603_RS22800 or KP700603_RS22800 | -
PYROX: pyruvate oxidase | H+ + O2 + phosphate + Pyruvate -> Acetyl phosphate + CO2 + Hydrogen peroxide | cytoplasm | 1.2.3.3 | WP_004201349.1 | -
FHL: Formate-hydrogen lyase | Formate + H+ -> CO2 + Hydrogen | cytoplasm | 1.2.1.2, 1.12.1.2 | - | -
LDH_D2: D-lactate dehydrogenase | D-lactate + Ubiquinone-8 -> Pyruvate + Ubiquinol-8 | cytoplasm | 1.1.2.4 | KP700603_RS24480 or WP_004201602.1 or KP700603_RS14210 | -
AACGLYDH: aldehyde dehydrogenase (aminoacetaldehyde, nad[c]) | Aminoacetaldehyde + H2O + NAD+ <-> Glycine + 2 H+ + NADH | cytoplasm | 1.2.1.3 | WP_004203784.1 or KP700603_RS21220 or WP_004202451.1 or WP_004204198.1 or KP700603_RS06735 or KP700603_RS09110 or WP_004205148.1 or WP_004204088.1 or WP_004205728.1 | -
ACTD: acetoin dehydrogenase | (R)-Acetoin + NAD+ -> Diacetyl + H+ + NADH | cytoplasm | 1.1.1.5 | KP700603_RS18010 | -
ACTNR: (R)-Acetoin racemase | (R)-Acetoin <-> (S)-Acetoin | cytoplasm | - | KP700603_RS22195 or WP_004202179.1 | -
AKGS: 2-Oxogluterate synthase | CO2 + NADH + Succinyl-CoA -> 2-Oxoglutarate + CoA + NAD+ | cytoplasm | 1.2.4.2, 1.8.1.4, 2.3.1.61 | KP700603_RS20145 or KP700603_RS20140 | -
ALCD19: alcohol dehydrogenase (glycerol) | D-Glyceraldehyde + H+ + NADH <-> Glycerol + NAD+ | cytoplasm | 1.1.1.1 | KP700603_RS17360 or WP_004205104.1 or KP700603_RS18290 or KP700603_RS10045 or KP700603_RS19115 or KP700603_RS09290 or KP700603_RS03275 or WP_004178400.1 | -
DHAPT: Dihydroxyacetone phosphotransferase | glycerone + Phosphoenolpyruvate -> Dihydroxyacetone phosphate + Pyruvate | cytoplasm | 2.7.1.121 | KP700603_RS05435 or KP700603_RS05435 or KP700603_RS05435 or KP700603_RS05440 or KP700603_RS05435 or KP700603_RS05445 | -
MGSA: Methylglyoxal Synthase | Dihydroxyacetone phosphate -> methylglyoxal + phosphate | cytoplasm | 4.2.3.3 | WP_004201439.1 or KP700603_RS25170 | -
HEDCHL: 2-Hydroxyethylenedicarboxylate hydro-lyase | enol-Oxaloacetate <-> Acetylenedicarboxylate + H2O | cytoplasm | - | WP_004205464.1 | -
LCADi: Lactaldehyde Dehydrogenase | H2O + (S)-lactaldehyde + NAD+ -> 2 H+ + L-lactate + NADH | cytoplasm | 1.2.1.22 | KP700603_RS15650 or KP700603_RS13910 | -
LACL: S lactate acetaldehyde lyase formate forming | L-lactate -> Acetaldehyde + Formate | cytoplasm | - | KP700603_RS13270 | -
L_LACD: L-Lactate dehydrogenase, irreversible | 2 Ferricytochrome c + L-lactate -> 2 Ferrocytochrome C + 2 H+ + Pyruvate | cytoplasm | - | KP700603_RS05895 or KP700603_RS17640 or KP700603_RS09630 or WP_004205964.1 | -
L_LACD2: L-Lactate dehydrogenase (ubiquinone) | L-lactate + Ubiquinone-8 -> Pyruvate + Ubiquinol-8 | cytoplasm | 1.1.2.3 | KP700603_RS09630 or KP700603_RS05895 or KP700603_RS17640 or WP_004205964.1 | -
L_LACD3: L-Lactate dehydrogenase (menaquinone) | L-lactate + Menaquinone 8 -> Menaquinol 8 + Pyruvate | cytoplasm | 1.1.2.3 | KP700603_RS17640 or KP700603_RS05895 or KP700603_RS09630 or WP_004205964.1 | -
LCAR2: Lactaldehyde reductase (glycolaldehyde) | glycolaldehyde + H+ + NADH <-> 1,2-Ethanediol + NAD+ | cytoplasm | - | KP700603_RS07550 or WP_004205528.1 or WP_004203657.1 | -
ME2: Malic Enzyme (NADP) | L-malate + NADP+ -> CO2 + NADPH + Pyruvate | cytoplasm | 1.1.1.40 | KP700603_RS23090 | -
PPC: phosphoenolpyruvate carboxylase | CO2 + H2O + Phosphoenolpyruvate -> H+ + Oxaloacetate + phosphate | cytoplasm | 4.1.1.31 | KP700603_RS15470 or WP_004203687.1 | -

Genes: WP_004205174.1, WP_004203784.1, KP700603_RS21220, WP_004202451.1, WP_004204198.1, KP700603_RS06735, KP700603_RS09110, WP_004205148.1, WP_004204088.1, WP_004205728.1, WP_004204135.1, KP700603_RS13750, KP700603_RS17360, KP700603_RS23050, WP_004203053.1, KP700603_RS12185, KP700603_RS23770, WP_004202990.1, KP700603_RS23865, KP700603_RS17040, WP_004205466.1, KP700603_RS18010, WP_004205464.1, KP700603_RS22195, WP_004202179.1, KP700603_RS25140, KP700603_RS20145, KP700603_RS20140, WP_004205104.1, KP700603_RS18290, KP700603_RS10045, KP700603_RS19115, KP700603_RS09290, KP700603_RS03275, WP_004178400.1, KP700603_RS05435, KP700603_RS05440, KP700603_RS05445, KP700603_RS24480, WP_004201602.1, KP700603_RS14210, KP700603_RS11505, WP_004204618.1, KP700603_RS17770, WP_004203052.1, KP700603_RS13270, KP700603_RS15650, KP700603_RS13910, KP700603_RS07550, WP_004205528.1, WP_004203657.1, KP700603_RS18430, WP_004202879.1, KP700603_RS05895, KP700603_RS17640, KP700603_RS09630, WP_004205964.1, KP700603_RS23090, WP_004201439.1, KP700603_RS25170, KP700603_RS17045, KP700603_RS19535, KP700603_RS13765, KP700603_RS23595, KP700603_RS25060, KP700603_RS25435, KP700603_RS19530, KP700603_RS13770, KP700603_RS25440, KP700603_RS25065, KP700603_RS16040, KP700603_RS14225, KP700603_RS25570, KP700603_RS15470, WP_004203687.1, WP_004201970.1, WP_004201759.1, KP700603_RS23860, KP700603_RS22800, WP_004201349.1